One subsystem of AGORA2 Streptococcus agalactiae STIR CD 23, a genome-scale metabolic model of Streptococcus agalactiae STIR CD 23, version 2.01: 18 reactions and 2 genes.

1. Hydrolysis of L-alanyl-L-aspartate, EC 3.4.11.23
   L-alanyl-L-aspartate + H2O <-> L-alanine + L-aspartate  (cytosol)
   Genes: SAG0127_RS112315 or QOR44_RS04050 [WP_000631567.1]

2. Hydrolysis of L-alanyl-L-glutamine, EC 3.4.11.23
   L-alanyl-L-glutamine + H2O <-> L-alanine + L-glutamine  (cytosol)
   Genes: SAG0127_RS112315 or QOR44_RS04050 [WP_000631567.1]

3. Hydrolysis of L-alanyl-L-glutamate, EC 3.4.11.23
   L-alanyl-L-glutamate + H2O <-> L-alanine + L-glutamate  (cytosol)
   Genes: QOR44_RS04050 [WP_000631567.1] or SAG0127_RS112315

4. Hydrolysis of L-alanylglycine, EC 3.4.11.23
   L-alanylglycine + H2O <-> L-alanine + Glycine  (cytosol)
   Genes: SAG0127_RS112315 or QOR44_RS04050 [WP_000631567.1]

5. Hydrolysis of L-alanyl-L-histidine, EC 3.4.11.23
   L-alanyl-L-histidine + H2O <-> L-alanine + L-histidine  (cytosol)
   Genes: SAG0127_RS112315 or QOR44_RS04050 [WP_000631567.1]

6. Hydrolysis of L-alanyl-L-leucine, EC 3.4.11.23
   L-alanyl-L-leucine + H2O <-> L-alanine + L-leucine  (cytosol)
   Genes: SAG0127_RS112315 or QOR44_RS04050 [WP_000631567.1]

7. Hydrolysis of L-alanyl-L-threonine, EC 3.4.11.23
   L-alanyl-L-threonine + H2O <-> L-alanine + L-threonine  (cytosol)
   Genes: SAG0127_RS112315 or QOR44_RS04050 [WP_000631567.1]

8. Hydrolysis of L-methionyl-L-alanine, EC 3.4.11.23
   H2O + L-methionyl-L-alanine <-> L-alanine + L-methionine  (cytosol)
   Genes: SAG0127_RS112315 or QOR44_RS04050 [WP_000631567.1]

9. Hydrolysis of Glycyl-L-methionine, EC 3.4.11.23
   Glycyl-L-methionine + H2O <-> Glycine + L-methionine  (cytosol)
   Genes: QOR44_RS04050 [WP_000631567.1] or SAG0127_RS112315

10. Hydrolysis of Glycyl-L-asparagine, EC 3.4.11.23
   Glycyl-L-asparagine + H2O <-> L-asparagine + Glycine  (cytosol)
   Genes: SAG0127_RS112315 or QOR44_RS04050 [WP_000631567.1]

11. Hydrolysis of Glycyl-L-aspartate, EC 3.4.11.23
   Glycyl-L-aspartate + H2O <-> L-aspartate + Glycine  (cytosol)
   Genes: SAG0127_RS112315 or QOR44_RS04050 [WP_000631567.1]

12. Hydrolysis of Glycyl-L-glutamine, EC 3.4.11.23
   Glycyl-L-glutamine + H2O <-> L-glutamine + Glycine  (cytosol)
   Genes: SAG0127_RS112315 or QOR44_RS04050 [WP_000631567.1]

13. Hydrolysis of Glycyl-L-glutamate, EC 3.4.11.23
   Glycyl-L-glutamate + H2O <-> L-glutamate + Glycine  (cytosol)
   Genes: SAG0127_RS112315 or QOR44_RS04050 [WP_000631567.1]

14. Hydrolysis of Glycylleucine, EC 3.4.11.2
   Glycylleucine + H2O <-> Glycine + L-leucine  (cytosol)
   Genes: QOR44_RS04050 [WP_000631567.1] or SAG0127_RS112315

15. Hydrolysis of Glycylphenylalanine, EC 3.4.11.2
   Glycylphenylalanine + H2O <-> Glycine + L-phenylalanine  (cytosol)
   Genes: SAG0127_RS112315 or QOR44_RS04050 [WP_000631567.1]

16. Hydrolysis of Prolylglycine, EC 3.4.13.18
   Glycylproline + H2O <-> Glycine + L-proline  (cytosol)
   Genes: QOR44_RS04050 [WP_000631567.1] or SAG0127_RS112315

17. Hydrolysis of Glycyl-L-tyrosine, EC 3.4.11.23
   Glycyl-L-tyrosine + H2O <-> Glycine + L-tyrosine  (cytosol)
   Genes: SAG0127_RS112315 or QOR44_RS04050 [WP_000631567.1]

18. Gly-Cys aminopeptidase
   Gly-Cys + H2O -> L-cysteine + Glycine  (cytosol)
   Genes: QOR44_RS04050 [WP_000631567.1] or SAG0127_RS112315

Genes: SAG0127_RS112315, QOR44_RS04050

Subsystem: Peptide metabolism